streptomycin biosynthesis in Isoalcanivorax pacificus
Subsystem of Alcanivorax-pacificus (paromita98/RECONSTRUCTION-OF-GENOME-SCALE-METABOLIC-MODEL), a genome-scale metabolic model of Isoalcanivorax pacificus. It holds 5 reactions.

- Glucose-1-phosphate <=> D-glucose-6-phosphate in the cytosol. alpha-D-Glucose 1-phosphate 1,6-phosphomutase (EC 5.4.2.2, 2.7.5.1), no gene assigned.
- Ribose 1-phosphate <=> ribose-5-phosphate in the cytosol. D-Ribose 1,5-phosphomutase (EC 5.4.2.2, 2.7.5.1), no gene assigned.
- alpha-D-Hexose 1-phosphate <=> alpha-D-Hexose 6-phosphate in the cytosol. alpha-D-Hexose 1-phosphate 1,6-phosphomutase (EC 5.4.2.2, 2.7.5.1), no gene assigned.
- Glucose-1-phosphate <=> beta-D-Glucose 6-phosphate in the cytosol. alpha-D-glucose 1,6-phosphomutase (EC 5.4.2.2, 2.7.5.1), no gene assigned.
- Ribose 1-phosphate <=> alpha-D-Ribose 5-phosphate in the cytosol. D-Ribose 1,5-phosphomutase (EC 5.4.2.2, 2.7.5.1), no gene assigned.